A KEGG organism pathway
Organism: Wolbachia endosymbiont of Drosophila mauritiana (Prokaryotes > Bacteria > Alphaproteobacteria > Wolbachia)
Projected from a reference pathway through KEGG orthologs, so not all of it need apply to this organism.

## Genes
  mutS (EJB00_02840): DNA mismatch repair protein MutS [K03555]
  mutL (EJB00_00995): DNA mismatch repair endonuclease MutL [K03572]
  EJB00_02220: DNA helicase II [K03657; EC 5.6.2.4]
  recJ (EJB00_05265): single-stranded-DNA-specific exonuclease RecJ [K07462; EC 3.1.-.-]
  ssb (EJB00_05965): single-stranded DNA-binding protein [K03111]
  EJB00_05395: DNA polymerase III subunit alpha [K02337; EC 2.7.7.7]
  EJB00_00155: DNA polymerase III subunit beta [K02338; EC 2.7.7.7]
  dnaX (EJB00_00180): DNA polymerase III subunit gamma/tau [K02343; EC 2.7.7.7]
  holA (EJB00_02790): DNA polymerase III subunit delta [K02340; EC 2.7.7.7]
  EJB00_04030: DNA polymerase III subunit delta' [K02341; EC 2.7.7.7]
  dnaQ (EJB00_01165): DNA polymerase III subunit epsilon [K02342; EC 2.7.7.7]
  dnaQ (EJB00_02480): DNA polymerase III subunit epsilon [K02342; EC 2.7.7.7]
  ligA (EJB00_03065): NAD-dependent DNA ligase LigA [K01972; EC 6.5.1.2]

This pathway is Mismatch repair - Wolbachia endosymbiont of Drosophila mauritiana.
KEGG pathway wdm03430
Class: Genetic Information Processing > Replication and repair

DNA mismatch repair (MMR) is a highly conserved biological pathway that plays a key role in maintaining genomic stability. MMR corrects DNA mismatches generated during DNA replication, thereby preventing mutations from becoming permanent in dividing cells. MMR also suppresses homologous recombination and was recently shown to play a role in DNA damage signaling. Defects in MMR are associated with genome-wide instability, predisposition to certain types of cancer including HNPCC, resistance to certain chemotherapeutic agents, and abnormalities in meiosis and sterility in mammalian systems. The Escherichia coli MMR pathway has been extensively studied and is well characterized. In E. coli, the mismatch-activated MutS-MutL-ATP complex licenses MutH to incise the nearest unmethylated GATC sequence. UvrD and an exonuclease generate a gap. This gap is filled by pol III and DNA ligase. The GATC sites are then methylated by Dam. Several human MMR proteins have been identified based on their homology to E. coli MMR proteins. These include human homologs of MutS and MutL. Although E. coli MutS and MutL proteins are homodimers, human MutS and MutL homologs are heterodimers. The role of hemimethylated dGATC sites as a signal for strand discrimination is not conserved from E. coli to human. Human MMR is presumed to be nick-directed in vivo, and is thought to discriminate daughter and template strands using a strand-specific nick.
